Caprolactam degradation in Catenulispora acidiphila (strain DSM 44928 / NRRL B-24433 / NBRC 102108 / JCM 14897)
Subsystem of Path2Models BMID000000141740, a genome-scale metabolic model of Catenulispora acidiphila (strain DSM 44928 / NRRL B-24433 / NBRC 102108 / JCM 14897). It holds 4 reactions and 17 genes.
The model assigns no subsystems; reactions are grouped by the KEGG pathway of their KEGG reaction, so a group may be only a fragment of its pathway. Arrows are two-way because the pipeline did not curate directions.

1. (3S)-3-hydroxyacyl-CoA hydro-lyase (MNXR60329_i), EC 4.2.1.17
   H2O + 2,3-didehydroadipoyl-CoA <-> 3-hydroxyadipyl-CoA  (intracellular)
   Genes: Caci_1381 or Caci_4435 or Caci_5303 or Caci_6186 or Caci_5261

2. (S)-3-hydroxyacyl-CoA:NAD+ oxidoreductase (MNXR60328_i), EC 1.1.1.157, 1.1.1.35
   H(+) + NADH(2-) + 3-oxoadipyl-CoA(5-) <-> 3-hydroxyadipyl-CoA + NAD(+)  (intracellular)
   Genes: Caci_1224 or Caci_1237 or Caci_4529 or Caci_6184 or Caci_7013 or Caci_7440 or Caci_5261 or MetaCyc_GI6Z_5291_MONOMER or MetaCyc_GI6Z_6816_MONOMER or MetaCyc_GI6Z_7054_MONOMER

3. cyclohexanol:NAD+ oxidoreductase (MNXR6902_i), EC 1.1.1.1, 1.1.1.163, 1.1.1.243, 1.1.1.245, 1.1.1.90
   H(+) + NADH(2-) + cyclohexanone <-> cyclohexanol + NAD(+)  (intracellular)
   Genes: Caci_2709 or Caci_6462

4. 6-oxohexanoate:NADP oxidoreductase (MNXR6968_i), EC 1.2.1.4, 1.2.1.63
   H2O + NADP(+) + 6-oxohexanoate <-> 2 H(+) + adipate(2-) + NADPH  (intracellular)
   Genes: Caci_7805